One subsystem of Legionella_pneumophila_subsp._pneumophila_str._Philadelphia_1_SEED_model (yw595/SEED), a genome-scale metabolic model of Legionella pneumophila subsp. pneumophila str. Philadelphia 1: 5 reactions and 5 genes.

- L-Arginine + Succinyl-CoA -> CoA + H+ + N2-Succinyl-L-arginine in the cytosol. succinyl-CoA:L-arginine N2-succinyltransferase (EC 2.3.1.109), encoded by peg.536.
- 2 H2O + 2 H+ + N2-Succinyl-L-arginine -> CO2 + 2 NH3 + N2-Succinyl-L-ornithine in the cytosol. N2-succinyl-L-arginine iminohydrolase (decarboxylating) (EC 3.5.3.23), encoded by peg.538.
- H2O + NAD + N-Succinyl-L-glutamate 5-semialdehyde <-> NADH + 2 H+ + N-Succinyl-L-glutamate in the cytosol. N-succinyl-L-glutamate 5-semialdehyde:NAD+ oxidoreductase (EC 1.2.1.71), encoded by peg.537.
- 2 H2O + NAD + 1-Pyrroline-5-carboxylate <-> NADH + L-Glutamate + H+ in the cytosol. L-1-Pyrroline-5-carboxylate:NAD+ oxidoreductase (EC 1.5.1.12), encoded by peg.520.
- Ornithine -> NH3 + H+ + L-Proline in the cytosol. L-Ornithine ammonia-lyase(cyclizing) (EC 4.3.1.12), encoded by peg.1038.

Genes: peg.536, peg.537, peg.520, peg.538, peg.1038

Subsystem: Arginine and Ornithine Degradation